Nicotinate and nicotinamide metabolism in Tropheryma whipplei TW08/27
Subsystem of 218496.4 (emmamglass/PATHGENN), a genome-scale metabolic model of Tropheryma whipplei TW08/27. It holds 9 reactions and 6 genes.
The model file names no subsystems; reactions are grouped by the subsystem or pathway that their identifiers have in BiGG, VMH, KEGG or MetaCyc, so a group may be only a fragment of its pathway.
Gene identifiers with a prefix, such as bih:BIP78_1623, appear to be sequence matches in KEGG and can belong to other species.

- Nicotinamide ribonucleotide + H2O ⇌ N-Ribosylnicotinamide + Phosphate in the cytosol. Nicotinamide ribonucleotide phosphohydrolase (EC 3.1.3.5), encoded by bih:BIP78_1623.
- Phosphate + N-Ribosylnicotinamide ⇌ H+ + Nicotinamide + Ribose 1-phosphate in the cytosol. N-Ribosylnicotinamide:orthophosphate ribosyltransferase (EC 2.4.2.1), encoded by twh:TWT_018.
- Nicotinamide + H2O ⇌ Niacin + NH3 in the cytosol. Nicotinamidase (EC 3.5.1.19, 3.5.1.4), encoded by twh:TWT_692.
- Nicotinate D-ribonucleoside + Phosphate ⇌ H+ + Niacin + Ribose 1-phosphate in the cytosol. Nicotinate D-ribonucleoside:orthophosphate ribosyltransferase (EC 2.4.2.1), encoded by twh:TWT_018.
- Nicotinate ribonucleotide + H2O → Nicotinate D-ribonucleoside + Phosphate in the cytosol. Nicotinate D-ribonucleotide phosphohydrolase (EC 3.1.3.5), encoded by bih:BIP78_1623.
- ATP + NAD ⇌ NADP + ADP + H+ in the cytosol. Rxnbwi-19.X (EC 2.7.1.23), encoded by tws:TW112.
- ATP + Nicotinamide ribonucleotide ⇌ NAD + PPi in the cytosol. Atp:Nicotinamide-Nucleotide Adenylyltransferase, Nucleus (EC 2.7.7.1, 2.7.7.18), encoded by tws:TW296.
- ATP + Nicotinate ribonucleotide → PPi + Deamido-NAD in the cytosol. Atp:Nicotinamide-Nucleotide Adenylyltransferase, Nucleus (EC 2.7.7.1, 2.7.7.18), encoded by tws:TW296.
- Deamido-NAD + ATP + NH3 → NAD + PPi + AMP + 2 H+ in the cytosol. Nad(+) Synthetase (EC 6.3.1.5, 6.3.5.1), encoded by tws:TW365.